D-Glutamine and D-glutamate metabolism in Aquifex aeolicus VF5
Subsystem of Aquifex aeolicus VF5 (ModelSEED/ProjectNotebooks), a genome-scale metabolic model of Aquifex aeolicus VF5. It holds 3 reactions and 3 genes.
The model file names no subsystems; reactions are grouped by the subsystem or pathway that their identifiers have in BiGG, VMH, KEGG or MetaCyc, so a group may be only a fragment of its pathway.

reaction | equation | compartment | EC | gene rule | PMID
L-Glutamate racemase | L-Glutamate <=> D-Glutamate | cytosol | 5.1.1.3 | peg_237 | -
UDP-N-acetylmuramoyl-L-alanine:D-glutamate ligase(ADP-forming) | D-Glutamate + ATP + UDP-N-acetylmuramoyl-L-alanine => ADP + UDP-N-acetylmuramoyl-L-alanyl-D-glutamate + Phosphate + H+ | cytosol | 6.3.2.9 | peg_1436 | -
UDP-N-acetylmuramate:L-alanine ligase (ADP-forming) | L-Alanine + ATP + UDP-MurNAc => ADP + Phosphate + UDP-N-acetylmuramoyl-L-alanine + H+ | cytosol | 6.3.2.8 | peg_952 | -